Pathway: RNA polymerase - Cupriavidus sp. DF5525
KEGG pathway cupd03020
Organism: Cupriavidus sp. DF5525 (Prokaryotes > Bacteria > Betaproteobacteria > Cupriavidus)
Projected from a reference pathway through KEGG orthologs, so not all of it need apply to this organism.
Only part of this genome's gene assignments is listed here.
Class: Genetic Information Processing > Transcription

Genes
rpoA (ABNX08_019670): DNA-directed RNA polymerase subunit alpha [K03040; EC 2.7.7.6]
rpoB (ABNX08_019845): DNA-directed RNA polymerase subunit beta [K03043; EC 2.7.7.6]
rpoZ (ABNX08_004505): DNA-directed RNA polymerase subunit omega [K03060; EC 2.7.7.6]
